AGORA2 Escherichia coli MP021552 8: Histidine metabolism
Organism: Escherichia coli MP021552 8
17 reactions and 19 genes.

- ATP + 5-Phospho-alpha-D-ribose 1-diphosphate -> Diphosphate + 1-(5-Phosphoribosyl)-ATP in the cytosol. ATP phosphoribosyltransferase (EC 2.4.2.17), encoded by 1116133.3.2336_1.peg.
- H2O + 1-(5-Phosphoribosyl)-ATP -> H+ + Diphosphate + 1-(5-Phosphoribosyl)-AMP in the cytosol. phosphoribosyl-ATP pyrophosphatase (EC 3.6.1.31), encoded by 1116133.3.2343_5_4.peg.
- H2O + 1-(5-Phosphoribosyl)-AMP -> 1-(5-Phosphoribosyl)-5-[(5-phosphoribosylamino)methylideneamino]imidazole-4-carboxamide in the cytosol. phosphoribosyl-AMP cyclohydrolase (EC 3.5.4.19), encoded by 1116133.3.2343_5_4.peg.
- 1-(5-Phosphoribosyl)-5-[(5-phosphoribosylamino)methylideneamino]imidazole-4-carboxamide <-> 5-[(5-phospho-1-deoxyribulos-1-ylamino)methylideneamino]-1-(5-phosphoribosyl)imidazole-4-carboxamide in the cytosol. 1-(5-phosphoribosyl)-5-[(5-phosphoribosylamino)methylideneamino)imidazole-4-carboxamide isomerase (EC 5.3.1.16), encoded by 1116133.3.2341_6.peg.
- L-glutamine + 5-[(5-phospho-1-deoxyribulos-1-ylamino)methylideneamino]-1-(5-phosphoribosyl)imidazole-4-carboxamide -> 5-Amino-1-(5-Phospho-D-ribosyl)imidazole-4-carboxamide + D-erythro-1-(Imidazol-4-yl)glycerol 3-phosphate + L-glutamate + H+ in the cytosol. Imidazole-glycerol-3-phosphate synthase (EC 2.4.2.-), encoded by 1116133.3.2340_7.peg.
- D-erythro-1-(Imidazol-4-yl)glycerol 3-phosphate -> H2O + 3-(Imidazol-4-yl)-2-oxopropyl phosphate in the cytosol. imidazoleglycerol-phosphate dehydratase (EC 4.2.1.19), encoded by 1116133.3.2339_11_8.peg.
- 2-Oxoglutarate + L-Histidinol phosphate <-> L-glutamate + 3-(Imidazol-4-yl)-2-oxopropyl phosphate in the cytosol. Histidinol-phosphate aminotransferase (EC 2.6.1.9), encoded by 1116133.3.2338_9.peg.
- H2O + L-Histidinol phosphate -> L-Histidinol + phosphate in the cytosol. histidinol-phosphatase (EC 3.1.3.15), encoded by 1116133.3.2339_11_8.peg.
- H2O + L-Histidinol + 2 NAD+ -> 3 H+ + L-histidine + 2 NADH in the cytosol. histidinol dehydrogenase (EC 1.1.1.23), encoded by 1116133.3.2337_15.peg.
- H+ + L-histidine -> CO2 + Histamine in the cytosol. Histidine Decarboxylase (EC 4.1.1.22, 4.1.1.28), encoded by WP_001005579.1 or ECMP0215528_RS22425.
- L-Histidinol + NAD+ <-> H+ + L-Histidinal + NADH in the cytosol. L-histidinol:NAD+ oxidoreductase, encoded by (ECMP0215528_RS11630 or WP_001374033.1) or (WP_001374033.1 or ECMP0215528_RS11630).
- H2O + L-Histidinal + NAD+ -> 2 H+ + L-histidine + NADH in the cytosol. L-histidinal:NAD+ oxidoreductase, encoded by (ECMP0215528_RS11630 or WP_001374033.1) or (WP_001374033.1 or ECMP0215528_RS11630).
- H2O + imidazole-4-acetaldehyde + NAD+ -> 2 H+ + imidazol-4-ylacetate + NADH in the cytosol. Imidazole Acetaldeyde Dehydrogenase (EC 1.2.1.3), encoded by WP_000183978.1 or WP_001075711.1 or WP_000115957.1 or WP_000153502.1.
- H2O + Indole-3-acetamide -> indole-3-acetate + Ammonium in the cytosol. iad[c] amidohydrolase (EC 3.5.1.4), encoded by ECMP0215528_RS01435.
- 4-Imidazolone-5-propanoate + H2O -> N-Formimidoyl-L-glutamate + H+ in the cytosol. Imidazolonepropionase (EC 3.5.2.7), encoded by WP_071596686.1.
- N-Formimidoyl-L-glutamate + H2O + H+ -> Formamide + L-glutamate in the cytosol. formimidoylglutamase (EC 3.5.3.8), encoded by ECMP0215528_RS22700.
- H2O + N-Formyl-L-aspartate <-> L-aspartate + Formate in the cytosol. N-Formyl-L-aspartate amidohydrolase, encoded by ECMP0215528_RS10165.

Genes: 1116133.3.2336_1.peg, ECMP0215528_RS22700, WP_001005579.1, ECMP0215528_RS22425, 1116133.3.2337_15.peg, ECMP0215528_RS11630, WP_001374033.1, 1116133.3.2339_11_8.peg, 1116133.3.2338_9.peg, 1116133.3.2340_7.peg, WP_000183978.1, WP_001075711.1, WP_000115957.1, WP_000153502.1, ECMP0215528_RS01435, WP_071596686.1, ECMP0215528_RS10165, 1116133.3.2343_5_4.peg, 1116133.3.2341_6.peg